Fructose and mannose metabolism in Leyella stercorea DSM 18206
Subsystem of Prevotella_stercorea_DSM_18206 (opencobra/cobratoolbox), a genome-scale metabolic model of Leyella stercorea DSM 18206. It holds 9 reactions and 11 genes.

1. D-Fructose 1-phosphate D-glyceraldehyde-3-phosphate-lyase, EC 4.1.2.13
   D-Fructose 1-phosphate ⇌ Dihydroxyacetone phosphate + D-Glyceraldehyde  (cytosol)
   Genes: g.23116.CDS.2434

2. L-fuculose 1-phosphate aldolase, EC 4.1.2.17
   L-Fuculose 1-phosphate ⇌ Dihydroxyacetone phosphate + (S)-lactaldehyde  (cytosol)
   Genes: g.23116.CDS.2218

3. L-fucose isomerase, EC 5.3.1.3
   L-fucose ⇌ L-fuculose  (cytosol)
   Genes: g.23116.CDS.2051

4. L-fuculokinase, EC 2.7.1.51
   ATP + L-fuculose → H+ + ADP + L-Fuculose 1-phosphate  (cytosol)
   Genes: g.23116.CDS.2234

5. hexokinase (D-mannose:ATP), EC 2.7.1.1, 2.7.1.7
   ATP + D-Mannose → H+ + ADP + D-Mannose 6-phosphate  (cytosol)

6. mannose-6-phosphate isomerase, EC 5.3.1.8
   D-Mannose 6-phosphate ⇌ D-Fructose 6-phosphate  (cytosol)
   Genes: g.23116.CDS.1634

7. phosphomannomutase, EC 5.4.2.8
   D-Mannose 1-phosphate ⇌ D-Mannose 6-phosphate  (cytosol)
   Genes: g.23116.CDS.528

8. hexokinase (D-fructose:ATP), EC 2.7.1.1, 2.7.1.4
   ATP + D-Fructose → H+ + ADP + D-Fructose 6-phosphate  (cytosol)
   Genes: g.23116.CDS.1015 or g.23116.CDS.1440

9. mannose-1-phosphate guanylyltransferase (GDP), EC 2.7.7.22
   H+ + GDP + D-Mannose 1-phosphate → phosphate + GDP-alpha-D-mannose(2-)  (cytosol)
   Genes: g.23116.CDS.1961 or g.23116.CDS.2473 or g.23116.CDS.1944